Glycerophospholipid metabolism in Gardnerella vaginalis 5-1
Subsystem of 682148.3 (emmamglass/Gardnerella_Pangenome), a genome-scale metabolic model of Gardnerella vaginalis 5-1. It holds 8 reactions and 7 genes.
The model file names no subsystems; reactions are grouped by the subsystem or pathway that their identifiers have in BiGG, VMH, KEGG or MetaCyc, so a group may be only a fragment of its pathway.
The model names genes by KEGG entries, such as tts:Ththe16_1193. These are probably homologs, not this organism's own genes.

1. Phsophatidyl-L-serine carboxy-lyase, EC 4.1.1.65
   ps_BS + H+ ⇌ CO2 + Phosphatidylethanolamine  (cytosol)
   Genes: tts:Ththe16_1193

2. cardiolipin synthase, EC 2.7.8.-
   2 Phosphatidylglycerol ⇌ Cardiolipin + Glycerol  (cytosol)
   Genes: xph:XppCFBP6546_13635

3. Cdp-Diacylglycerol:Phosphatidylglycerol 3-Phosphatidyltransferase, EC 2.7.8.-
   CDP-diacylglycerol + Phosphatidylglycerol ⇌ CMP + Cardiolipin + H+  (cytosol)
   Genes: gva:HMPREF0424_0802

4. CTP:phosphatidate cytidyltransferase, EC 2.7.7.41
   CTP + 1,2-diacyl-sn-glycerol 3-phosphate ⇌ CDP-diacylglycerol + PPi  (cytosol)
   Genes: gva:HMPREF0424_0805

5. CDPdiacylglycerol:sn-glycerol-3-phosphate 3-phosphatidyltransferase, EC 2.7.8.5
   Glycerol-3-phosphate + CDP-diacylglycerol ⇌ Phosphatidylglycerophosphate + CMP + H+  (cytosol)
   Genes: gva:HMPREF0424_1023 or gva:HMPREF0424_0840

6. 1.1.1.8-RXN, EC 1.1.1.94
   NAD + Glycerol-3-phosphate ⇌ NADH + H+ + Glycerone-phosphate  (cytosol)
   Genes: gva:HMPREF0424_1234

7. Glycerol-3-Phosphate Dehydrogenase (Nad(P)+)-(Nadp), EC 1.1.1.94
   NADP + Glycerol-3-phosphate ⇌ NADPH + H+ + Glycerone-phosphate  (cytosol)
   Genes: gva:HMPREF0424_1234

8. 2,3-bis-(O-phytanyl)-sn-glycerol 1-phosphate:acceptor oxidoreductase, EC 1.3.99.34
   (2S)-2,3-bis{[(3R,7R,11R)-3,7,11,15-tetramethylhexadecyl]oxy}propyl phosphate + A ⇌ 2,3-Bis-O-(geranylgeranyl)glycerol 1-phosphate + AH2  (cytosol)

Genes: tts:Ththe16_1193, xph:XppCFBP6546_13635, gva:HMPREF0424_0805, gva:HMPREF0424_0802, gva:HMPREF0424_1023, gva:HMPREF0424_0840, gva:HMPREF0424_1234